Steroid biosynthesis in Saccharomyces cerevisiae S288C
Subsystem of Model Exported from COBRA Toolbox (hongzhonglu/yeast_GEM_multi_omics_analysis), a genome-scale metabolic model of Saccharomyces cerevisiae S288C. It holds 20 reactions and 16 genes.

reaction | equation | compartment | EC | gene rule | PMID
r_0127: acyl-CoA:sterol acyltransferase (oleoyl-CoA:ergosterol), ER membrane | oleoyl-CoA + ergosterol -> CoA + ergosteryl oleate | cytoplasm | - | ARE1 [YCR048W] or ARE2 [YNR019W] | -
r_0242: C-5 sterol desaturase | episterol + H+ + NADPH + oxygen -> ergosta-5,7,24(28)-trien-3beta-ol + 2 H2O + NADP(+) | cytoplasm | - | ERG3 [YLR056W] | -
r_0234: C-3 sterol dehydrogenase | NADP(+) + zymosterol intermediate 1c -> CO2 + NADPH + zymosterol intermediate 2 | cytoplasm | - | ERG26 [YGL001C] | -
r_0237: C-3 sterol keto reductase (zymosterol) | H+ + NADPH + zymosterol intermediate 2 -> NADP(+) + zymosterol | cytoplasm | - | ERG27 [YLR100W] | -
r_0986: S-adenosyl-methionine delta-24-sterol-c-methyltransferase | S-adenosyl-L-methionine + zymosterol -> fecosterol + H+ + S-adenosyl-L-homocysteine | cytoplasm | - | ERG6 [YML008C] | -
r_1682: cholestenol delta-isomerase, lumped reaction | oxygen + S-adenosyl-L-methionine + zymosterol -> ergosta-5,7,22,24(28)-tetraen-3beta-ol + H+ + 2 H2O + S-adenosyl-L-homocysteine | cytoplasm | - | - | -
r_0244: C-s24 sterol reductase | ergosta-5,7,22,24(28)-tetraen-3beta-ol + H+ + NADPH -> ergosterol + NADP(+) | cytoplasm | - | ERG4 [YGL012W] | -
r_0698: lanosterol synthase | (S)-2,3-epoxysqualene -> lanosterol | cytoplasm | - | ERG7 [YHR072W] | -
r_0317: cytochrome P450 lanosterol 14-alpha-demethylase (NADP) | 2 H+ + lanosterol + 3 NADPH + 3 oxygen -> 4,4-dimethyl-5alpha-cholesta-8,14,24-trien-3beta-ol + formate + 4 H2O + 3 NADP(+) | cytoplasm | - | ERG11 [YHR007C] and NCP1 [YHR042W] | -
r_0231: C-14 sterol reductase | 4,4-dimethyl-5alpha-cholesta-8,14,24-trien-3beta-ol + H+ + NADPH -> 14-demethyllanosterol + NADP(+) | cytoplasm | - | ERG24 [YNL280C] | -
r_0241: C-4 sterol methyl oxidase (4,4-dimethylzymosterol) | 14-demethyllanosterol + 5 H+ + 3 oxygen + 6 Ferrocytochrome b5 -> 4beta-methylzymosterol-4alpha-carboxylic acid + 4 H2O + 6 Ferricytochrome b5 | cytoplasm | - | ERG25 [YGR060W] | -
r_0235: C-3 sterol dehydrogenase (4-methylzymosterol) | 4beta-methylzymosterol-4alpha-carboxylic acid + NAD -> 3-dehydro-4-methylzymosterol + CO2 + NADH | cytoplasm | - | ERG26 [YGL001C] | -
r_0236: C-3 sterol keto reductase (4-methylzymosterol) | 3-dehydro-4-methylzymosterol + H+ + NADPH -> 4alpha-methylzymosterol + NADP(+) | cytoplasm | - | ERG27 [YLR100W] | -
r_0238: C-4 methyl sterol oxidase | 4alpha-methylzymosterol + H+ + NADPH + oxygen -> H2O + NADP(+) + zymosterol intermediate 1a | cytoplasm | - | ERG25 [YGR060W] | -
r_0239: C-4 methyl sterol oxidase | H+ + NADPH + oxygen + zymosterol intermediate 1a -> 2 H2O + NADP(+) + zymosterol intermediate 1b | cytoplasm | - | ERG25 [YGR060W] | -
r_0240: C-4 methyl sterol oxidase | NADPH + oxygen + zymosterol intermediate 1b -> H2O + NADP(+) + zymosterol intermediate 1c | cytoplasm | - | ERG25 [YGR060W] | -
r_1011: squalene epoxidase (NADP) | H+ + NADPH + oxygen + squalene -> (S)-2,3-epoxysqualene + H2O + NADP(+) | cytoplasm | - | ERG1 [YGR175C] | -
r_1012: squalene synthase | 2 farnesyl diphosphate + H+ + NADPH -> 2 diphosphate + NADP(+) + squalene | cytoplasm | - | ERG9 [YHR190W] | -
r_3252: ergosteryl ester hydrolase (16:1), lipid particle | ergosteryl palmitoleate + H2O -> ergosterol + H+ + palmitoleate | cytoplasm | - | TGL1 [YKL140W] or YEH1 [YLL012W] | -
r_3253: ergosteryl ester hydrolase (18:1), lipid particle | H2O + ergosteryl oleate -> ergosterol + H+ + oleate | cytoplasm | - | TGL1 [YKL140W] or YEH1 [YLL012W] | -